Dicarboxylic acid biosynthesis (C12DCA) in an organism or community that the file does not name
Subsystem of yl_perox_manipulated (erik40021/Modeling_iGEM), a genome-scale metabolic model of an organism or community that the file does not name. It holds 3 reactions.

reaction | equation | compartment | EC | gene rule | PMID
Dodecanoate hydroxylase | H + Nicotinamide adenine dinucleotide phosphate reduced + O2 + Dodecanoate n C120 => H2O + Nicotinamide adenine dinucleotide phosphate + omega-hydroxy-dodecanoate | cytoplasm | - | - | -
Fatty alcohol oxidase (dodecanoate) | O2 + omega-hydroxy-dodecanoate => Hydrogen_peroxide + omega-oxo-dodecanoate | cytoplasm | - | - | -
Aldehyde dehydrogenase (hydroxy-dodecanoate) | H2O + Nicotinamide adenine dinucleotide + omega-oxo-dodecanoate => H + Nicotinamide adenine dinucleotide reduced + Dodecanedioate | cytoplasm | - | - | -